peptidoglycan biosynthesis IV (Enterococcus faecium) in an organism or community that the file does not name
Subsystem of CFT073 (PaulineGHG/aucomana), a genome-scale metabolic model of an organism or community that the file does not name. It holds 5 reactions and 11 genes.

1. RXN-11350
   2 ditrans,octacis-undecaprenyldiphospho-N-acetyl-(N-acetylglucosaminyl)muramoyl-L-alanyl-γ-D-isoglutaminyl-N-(β-D-asparaginyl)-L-lysyl-D-alanyl-D-alanine → H+ + a peptidoglycan dimer (E. faeciums) + di-trans,octa-cis-undecaprenyl diphosphate  (cytosol)
   Genes: (c0183) or (c3968) or (c0102) or (c4166)

2. Penicillin-binding protein 6B precursor
   H+ + 2 a peptidoglycan dimer (E. faeciums) → a peptidoglycan tetramer with a D,D cross-link (Enterococcus faecium) + D-alanine  (cytosol)
   Genes: (c0722) or (c3939) or (c0924) or (c2452) or (c2538)

3. Phospho-N-acetylmuramoyl-pentapeptide- transferase
   UDP-N-acetyl-α-D-muramoyl-L-alanyl-γ-D-glutamyl-L-lysyl-D-alanyl-D-alanine + di-trans,octa-cis-undecaprenyl phosphate ⇌ undecaprenyl-diphospho-N-acetylmuramoyl-L-alanyl-γ-D-glutamyl-L-lysyl- D-alanyl-D-alanine + UMP  (cytosol)
   Genes: c0105

4. UDP-N-acetylglucosamine--N-acetylmuramyl- (Pentapeptide) pyrophosphoryl-undecaprenol N-acetylglucosamine transferase
   undecaprenyl-diphospho-N-acetylmuramoyl-L-alanyl-γ-D-glutamyl-L-lysyl- D-alanyl-D-alanine + UDP-N-acetyl-α-D-glucosamine → H+ + ditrans,octacis-undecaprenyldiphospho-N-acetyl-(N-acetyl-β-D-glucosaminyl)muramoyl-L-alanyl-γ-D-glutamyl-L-lysyl-D-alanyl-D-alanine + UDP  (cytosol)
   Genes: c0108

5. RXN-15521
   a peptidoglycan with (L-alanyl-γ-D-glutamyl-L-lysyl-D-alanyl-D-alanine) pentapeptide + ditrans,octacis-undecaprenyldiphospho-N-acetyl-(N-acetyl-β-D-glucosaminyl)muramoyl-L-alanyl-γ-D-glutamyl-L-lysyl-D-alanyl-D-alanine → di-trans,octa-cis-undecaprenyl diphosphate + a peptidoglycan with (L-alanyl-γ-D-glutamyl-L-lysyl-D-alanyl-D-alanine) pentapeptide  (cytosol)
   Genes: (c0183) or (c3968) or (c0102) or (c4166)